One subsystem of Lactobacillus plantarum strain NAB2 (Tjmoutinho/Lactobacillus), a genome-scale metabolic model of Lactiplantibacillus plantarum: 10 reactions and 9 genes.
The model file names no subsystems; reactions are grouped by the subsystem or pathway that their identifiers have in BiGG, VMH, KEGG or MetaCyc, so a group may be only a fragment of its pathway.

- Dihydroneopterin <=> Glycolaldehyde + 6-hydroxymethyl dihydropterin in the cytosol. 2-amino-4-hydroxy-6-(D-erythro-1,2,3-trihydroxypropyl)-7,8-dihydropteridine glycolaldehyde-lyase (EC 4.1.2.25), encoded by 1590_._200_._peg_._2965.
- ATP + 6-hydroxymethyl dihydropterin <=> AMP + H+ + 2-Amino-4-hydroxy-6-hydroxymethyl-7-8-dihydropteridinediphosphate in the cytosol. ATP:2-amino-4-hydroxy-6-hydroxymethyl-7,8-dihydropteridine 6'-pyrophosphotransferase (EC 2.7.6.3), encoded by 1590_._200_._peg_._2964.
- ABEE + 2-Amino-4-hydroxy-6-hydroxymethyl-7-8-dihydropteridinediphosphate => PPi + H+ + Dihydropteroate in the cytosol. 2-amino-4-hydroxy-6-hydroxymethyl-7,8-dihydropteridine-diphosphate:4-aminobenzoate 2-amino-4-hydroxydihydropteridine-6-methenyltransferase (EC 2.5.1.15), encoded by 1590_._200_._peg_._2960 or 1590_._200_._peg_._1321.
- ABEE + 6-hydroxymethyl dihydropterin <=> H2O + Dihydropteroate in the cytosol. 2-amino-4-hydroxy-6-hydroxymethyl-7,8-dihydropteridine:4-aminobenzoate 2-amino-4-hydroxydihydropteridine-6-methenyltransferase (EC 2.5.1.15), encoded by 1590_._200_._peg_._2960 or 1590_._200_._peg_._1321.
- ATP + L-Glutamate + Dihydropteroate => ADP + Phosphate + H+ + Dihydrofolate in the cytosol. 7,8-dihydropteroate:L-glutamate ligase (ADP-forming) (EC 6.3.2.12, 6.3.2.17), encoded by (1590_._200_._peg_._2962 or 1590_._200_._peg_._90) and (1590_._200_._peg_._2962 or 1590_._200_._peg_._90).
- H2O + GTP => Formamidopyrimidine nucleoside triphosphate in the cytosol. GTP 8,9-hydrolase (EC 3.5.4.16), encoded by 1590_._200_._peg_._2963 or (1590_._200_._peg_._443 or 1590_._200_._peg_._444).
- H2O + Formamidopyrimidine nucleoside triphosphate <=> Formate + H+ + 2,5-Diaminopyrimidine nucleoside triphosphate in the cytosol. formamidopyrimidine nucleoside triphosphate amidohydrolase (EC 3.5.4.16), encoded by 1590_._200_._peg_._2963 or (1590_._200_._peg_._443 or 1590_._200_._peg_._444).
- 2,5-Diaminopyrimidine nucleoside triphosphate <=> 2,5-Diamino-6-(5'-triphosphoryl-3',4'-trihydroxy-2'-oxopentyl)- amino-4-oxopyrimidine in the cytosol. 2,5-Diaminopyrimidine nucleoside triphosphate mutase (EC 3.5.4.16), encoded by 1590_._200_._peg_._2963 or (1590_._200_._peg_._443 or 1590_._200_._peg_._444).
- 2,5-Diamino-6-(5'-triphosphoryl-3',4'-trihydroxy-2'-oxopentyl)- amino-4-oxopyrimidine => H2O + 7,8-Dihydroneopterin 3'-triphosphate in the cytosol. 2-Amino-4-hydroxy-6-(erythro-1,2,3-trihydroxypropyl) dihydropteridine triphosphate hydrolase (EC 3.5.4.16), encoded by 1590_._200_._peg_._2963 or (1590_._200_._peg_._443 or 1590_._200_._peg_._444).
- ATP + L-Glutamate + Tetrahydrofolate => ADP + Phosphate + H+ + THF-L-glutamate in the cytosol. Tetrahydrofolate:L-glutamate gamma-ligase (ADP-forming) (EC 6.3.2.17), encoded by (1590_._200_._peg_._2962 or 1590_._200_._peg_._90) and (1590_._200_._peg_._2962 or 1590_._200_._peg_._90).

Genes: 1590_._200_._peg_._2960, 1590_._200_._peg_._1321, 1590_._200_._peg_._2965, 1590_._200_._peg_._2963, 1590_._200_._peg_._443, 1590_._200_._peg_._444, 1590_._200_._peg_._2964, 1590_._200_._peg_._2962, 1590_._200_._peg_._90

Subsystem: Folate biosynthesis